De Novo Triacylglycerol Biosynthesis TG(18:0/15:0/24:1(15Z)) (SMP0152190, PW153859)

Organism: Bos taurus
Category: Metabolite Pathway / Metabolic
Propagated by homology from SMP0018274

Description
A triglyceride (TG, triacylglycerol, TAG, or triacylglyceride) is an ester derived from glycerol and three fatty acids. Triglycerides are the main constituents of body fat in humans and other animals, as well as vegetable fat. They are also present in the blood to enable the bidirectional transference of adipose fat and blood glucose from the liver, and are a major component of human skin oils. (Wikipedia) De novo biosynthesis of triglycerides is also known as the phosphatidic acid pathway, and it is mainly associated with the liver and adipose tissue. All membrane-localized enzymes are coloured dark green in the image. First, dihydroxyacetone phosphate (or glycerone phosphate) from glycolysis is used by the cytosolic enzyme glycerol-3-phosphate dehydrogenase [NAD(+)] to synthesize sn-glycerol 3-phosphate. Second, the mitochondrial outer membrane enzyme glycerol-3-phosphate acyltransferase esterifies an acyl-group to the sn-1 position of sn-glycerol 3-phosphate to form 1-acyl-sn-glycerol 3-phosphate (lysophosphatidic acid or LPA). The next three steps are localized to the endoplasmic reticulum membrane. The enzyme 1-acyl-sn-glycerol-3-phosphate acyltransferase converts LPA into phosphatidic acid (1,2-diacyl-sn-glycerol 3-phosphate) by esterifying an acyl-group to the sn-2 position of the glycerol backbone. Next, magnesium-dependent phosphatidate phosphatase catalyzes the conversion of phosphatidic acid into diacylglycerol. Last, the enzyme diacylglycerol O-acyltransferase synthesizes triacylglycerol from diacylglycerol and a fatty acyl-CoA.

Reactions among these elements
1. Dihydroxyacetone phosphate + NADH => Glycerol 3-phosphate + NAD; catalysed by Glycerol-3-phosphate dehydrogenase [NAD(+)], cytoplasmic (GPD1)
2. Stearoyl-CoA + Glycerol 3-phosphate => Coenzyme A + LysoPA(18:0/0:0); catalysed by Glycerol-3-phosphate acyltransferase (GNPAT), glycerol-3-phosphate acyltransferase
3. LysoPA(18:0/0:0) + Pentadecanoyl-CoA => Coenzyme A + PA(18:0/15:0); catalysed by 1-Acyl-sn-glycerol-3-phosphate acyltransferase
4. PA(18:0/15:0) + Water => DG(18:0/15:0/0:0) + Phosphate; catalysed by Phosphatidate phosphatase
5. DG(18:0/15:0/0:0) + Nervonoyl-CoA => TG(18:0/15:0/24:1(15Z)) + Coenzyme A; catalysed by Diacylglycerol O-acyltransferase

Proteins
Glycerol-3-phosphate dehydrogenase [NAD(+)], cytoplasmic (GPD1, Q5EA88)

Metabolites
Coenzyme A; DG(18:0/15:0/0:0); Dihydroxyacetone phosphate; Glycerol 3-phosphate; Hydrogen Ion; LysoPA(18:0/0:0); NAD; NADH; Nervonoyl-CoA; PA(18:0/15:0); Pentadecanoyl-CoA; Phosphate; Stearoyl-CoA; TG(18:0/15:0/24:1(15Z)); Water

References
PMID 16305752, PMID 16276094, PMID 11860120, PMID 19393038, PMID 11827942, PMID 12077321